One subsystem of Lactobacillus gallinarum strain An119 (Tjmoutinho/Lactobacillus), a genome-scale metabolic model of Lactobacillus gallinarum: 17 reactions and 22 genes.
The model file names no subsystems; reactions are grouped by the subsystem or pathway that their identifiers have in BiGG, VMH, KEGG or MetaCyc, so a group may be only a fragment of its pathway.

reaction | equation | compartment | EC | gene rule | PMID
ATP:oxaloacetate carboxy-lyase (transphosphorylating;phosphoenolpyruvate-forming) | ATP + Oxaloacetate -> ADP + CO2 + Phosphoenolpyruvate | cytosol | 4.1.1.49 | 52242_._6_._peg_._1852 | -
ITP:oxaloacetate carboxy-lyase (adding ITP; phosphoenolpyruvate-forming) | Oxaloacetate + ITP <-> CO2 + Phosphoenolpyruvate + IDP | cytosol | 4.1.1.32 | 52242_._6_._peg_._1937 | -
ATP:pyruvate 2-O-phosphotransferase | ATP + Pyruvate <-> ADP + Phosphoenolpyruvate + H+ | cytosol | 2.7.1.40 | 52242_._6_._peg_._1919 | -
2-phospho-D-glycerate hydro-lyase (phosphoenolpyruvate-forming) | 2-Phospho-D-glycerate <-> H2O + Phosphoenolpyruvate | cytosol | 4.2.1.11 | 52242_._6_._peg_._2107 | -
Salicin 6-phosphate glucohydrolase | H2O + Salicin-6P -> beta-D-Glucose 6-phosphate + Saligenin | cytosol | 3.2.1.86 | (52242_._6_._peg_._1562 or 52242_._6_._peg_._1619 or 52242_._6_._peg_._2112 or 52242_._6_._peg_._2116 or 52242_._6_._peg_._2123 or 52242_._6_._peg_._36) or (52242_._6_._peg_._1562 or 52242_._6_._peg_._1619 or 52242_._6_._peg_._2112 or 52242_._6_._peg_._2116 or 52242_._6_._peg_._2123 or 52242_._6_._peg_._36) | -
beta-D-Glucose 6-phosphate ketol-isomerase | beta-D-Glucose 6-phosphate <-> D-fructose-6-phosphate | cytosol | 5.3.1.9 | 52242_._6_._peg_._3 | -
alpha-D-Glucose 6-phosphate ketol-isomerase | D-glucose-6-phosphate <-> beta-D-Glucose 6-phosphate | cytosol | 5.1.3.15, 5.3.1.9 | 52242_._6_._peg_._3 | -
D-Glyceraldehyde-3-phosphate:NAD+ oxidoreductase(phosphorylating) | NAD + Phosphate + Glyceraldehyde3-phosphate <-> NADH + H+ + 1,3-Bisphospho-D-glycerate | cytosol | 1.2.1.12, 1.2.1.59 | 52242_._6_._peg_._63 | -
ATP:3-phospho-D-glycerate 1-phosphotransferase | ATP + 3-Phosphoglycerate <-> ADP + 1,3-Bisphospho-D-glycerate | cytosol | 2.7.2.3 | 52242_._6_._peg_._62 | -
GTP:oxaloacetate carboxy-lyase (adding GTP;phosphoenolpyruvate-forming) | Oxaloacetate + GTP -> CO2 + GDP + Phosphoenolpyruvate | cytosol | 4.1.1.32 | 52242_._6_._peg_._1937 | -
(S)-Lactate:NAD+ oxidoreductase | NAD + L-Lactate <-> NADH + Pyruvate + H+ | cytosol | 1.1.1.27 | (52242_._6_._peg_._1490 or 52242_._6_._peg_._1693 or 52242_._6_._peg_._1971) or (52242_._6_._peg_._1490 or 52242_._6_._peg_._1693 or 52242_._6_._peg_._1971) | -
D-glyceraldehyde-3-phosphate aldose-ketose-isomerase | Glyceraldehyde3-phosphate <-> Glycerone-phosphate | cytosol | 5.3.1.1 | 52242_._6_._peg_._61 | -
Arbutin 6-phosphate glucohydrolase | H2O + Arbutin-6P -> Quinol + beta-D-Glucose 6-phosphate | cytosol | 3.2.1.86 | (52242_._6_._peg_._1562 or 52242_._6_._peg_._1619 or 52242_._6_._peg_._2112 or 52242_._6_._peg_._2116 or 52242_._6_._peg_._2123 or 52242_._6_._peg_._36) or (52242_._6_._peg_._1562 or 52242_._6_._peg_._1619 or 52242_._6_._peg_._2112 or 52242_._6_._peg_._2116 or 52242_._6_._peg_._2123 or 52242_._6_._peg_._36) | -
2-Phospho-D-glycerate 2,3-phosphomutase | 2-Phospho-D-glycerate <-> 3-Phosphoglycerate | cytosol | 5.4.2.1, 5.4.2.11, 5.4.2.12 | 52242_._6_._peg_._1419 or 52242_._6_._peg_._773 | -
Ethanol:NAD+ oxidoreductase | NAD + Ethanol <-> NADH + H+ + Acetaldehyde | cytosol | 1.1.1.1, 1.1.1.71 | 52242_._6_._peg_._1304 or 52242_._6_._peg_._1304 | -
alpha-D-Glucose 1-phosphate 1,6-phosphomutase | Glucose-1-phosphate <-> D-glucose-6-phosphate | cytosol | 5.4.2.2, 5.4.2.5 | 52242_._6_._peg_._936 | -
D-glucose 1-epimerase | D-Glucose <-> beta-D-Glucose | cytosol | 5.1.3.3 | 52242_._6_._peg_._1245 | -

Genes: 52242_._6_._peg_._1852, 52242_._6_._peg_._1937, 52242_._6_._peg_._1919, 52242_._6_._peg_._1562, 52242_._6_._peg_._1619, 52242_._6_._peg_._2112, 52242_._6_._peg_._2116, 52242_._6_._peg_._2123, 52242_._6_._peg_._36, 52242_._6_._peg_._63, 52242_._6_._peg_._3, 52242_._6_._peg_._1490, 52242_._6_._peg_._1693, 52242_._6_._peg_._1971, 52242_._6_._peg_._61, 52242_._6_._peg_._62, 52242_._6_._peg_._1419, 52242_._6_._peg_._773, 52242_._6_._peg_._1304, 52242_._6_._peg_._2107, 52242_._6_._peg_._936, 52242_._6_._peg_._1245

Subsystem: Glycolysis / Gluconeogenesis